Microbial metabolism in diverse environments - Pectobacterium carotovorum subsp. carotovorum PCC21 (part 2 of 2)
KEGG pathway pcc01120
Organism: Pectobacterium carotovorum subsp. carotovorum PCC21 (Prokaryotes > Bacteria > Enterobacteria > Pectobacterium)
Derived from the reference map by orthology, which does not show that the pathway is active here.

[Further reactions]
2-Oxoglutarate <=> Succinyl-CoA. 2-Oxoglutarate + CoA + NAD+ <=> Succinyl-CoA + CO2 + NADH + H+ (R08549, EC 1.2.1.105). Catalysed by 2-oxoglutarate dehydrogenase E1 component: PCC21_012690; dihydrolipoyl dehydrogenase: PCC21_035580; 2-oxoglutarate dehydrogenase E2 component (dihydrolipoamide succinyltransferase): PCC21_012700.
4-Aminobutanoate <=> Succinate semialdehyde. 4-Aminobutanoate + 2-Oxoglutarate <=> Succinate semialdehyde + L-Glutamate (R01648, EC 2.6.1.19). Catalysed by 4-aminobutyrate aminotransferase: PCC21_023110.
L-Glutamate <=> L-Glutamyl-tRNA(Glu). tRNA(Glu) + L-Glutamate + ATP <=> L-Glutamyl-tRNA(Glu) + Diphosphate + AMP (R05578, EC 6.1.1.17). Catalysed by glutamyl-tRNA synthetase: PCC21_031220.
L-Glutamyl-tRNA(Glu) <=> (S)-4-Amino-5-oxopentanoate. L-Glutamyl-tRNA(Glu) + NADPH + H+ <=> (S)-4-Amino-5-oxopentanoate + tRNA(Glu) + NADP+ (R04109, EC 1.2.1.70). Catalysed by glutamyl-tRNA reductase: PCC21_021570.
(S)-4-Amino-5-oxopentanoate <=> 5-Aminolevulinate. 5-Aminolevulinate <=> (S)-4-Amino-5-oxopentanoate (R02272, EC 5.4.3.8). Catalysed by glutamate-1-semialdehyde 2,1-aminomutase: PCC21_031380.
5-Aminolevulinate <=> Porphobilinogen. 2 5-Aminolevulinate <=> Porphobilinogen + 2 H2O (R00036, EC 4.2.1.24). Catalysed by porphobilinogen synthase: PCC21_001890.
Porphobilinogen <=> Hydroxymethylbilane. 4 Porphobilinogen + H2O <=> Hydroxymethylbilane + 4 Ammonia (R00084, EC 2.5.1.61). Catalysed by hydroxymethylbilane synthase: PCC21_039660.
Hydroxymethylbilane <=> Uroporphyrinogen III. Hydroxymethylbilane <=> Uroporphyrinogen III + H2O (R03165, EC 4.2.1.75). Catalysed by uroporphyrinogen-III synthase: PCC21_039670.
Uroporphyrinogen III <=> Precorrin 2. 2 S-Adenosyl-L-methionine + Uroporphyrinogen III <=> 2 S-Adenosyl-L-homocysteine + Precorrin 2 (R03194, EC 2.1.1.107). Catalysed by uroporphyrin-III C-methyltransferase / precorrin-2 dehydrogenase / sirohydrochlorin ferrochelatase: PCC21_033630, PCC21_038640; uroporphyrin-III C-methyltransferase: PCC21_027960; uroporphyrin-III C-methyltransferase: PCC21_039680.
Precorrin 2 <=> Sirohydrochlorin. Precorrin 2 + NAD+ <=> Sirohydrochlorin + NADH + H+ (R03947, EC 1.3.1.76). Catalysed by uroporphyrin-III C-methyltransferase / precorrin-2 dehydrogenase / sirohydrochlorin ferrochelatase: PCC21_033630, PCC21_038640.
Isocitrate <=> Glyoxylate. Isocitrate <=> Succinate + Glyoxylate (R00479, EC 4.1.3.1). Catalysed by isocitrate/methylisocitrate lyase: PCC21_037680.
3-Phospho-D-glycerate <=> 3-Phosphonooxypyruvate. 3-Phospho-D-glycerate + NAD+ <=> 3-Phosphonooxypyruvate + NADH + H+ (R01513, EC 1.1.1.95). Catalysed by D-3-phosphoglycerate dehydrogenase / 2-oxoglutarate reductase: PCC21_027870, PCC21_036790.
Glycerone phosphate <=> Methylglyoxal. Glycerone phosphate <=> Methylglyoxal + Orthophosphate (R01016, EC 4.2.3.3). Catalysed by methylglyoxal synthase: PCC21_026480.
D-Ribose 5-phosphate <=> 5-Phospho-alpha-D-ribose 1-diphosphate. ATP + D-Ribose 5-phosphate <=> AMP + 5-Phospho-alpha-D-ribose 1-diphosphate (R01049, EC 2.7.6.1). Catalysed by ribose-phosphate pyrophosphokinase: PCC21_021600.
D-Lysine <=> 6-Amino-2-oxohexanoate. D-Lysine + 2-Oxo acid <=> 6-Amino-2-oxohexanoate + D-Amino acid (R02851, EC 2.6.1.21). Catalysed by D-alanine transaminase: PCC21_029410.
L-Serine <=> O-Acetyl-L-serine. L-Serine + Acetyl-CoA <=> O-Acetyl-L-serine + CoA (R00586, EC 2.3.1.30). Catalysed by serine O-acetyltransferase: PCC21_001630.
Hydrogen sulfide + O-Acetyl-L-serine <=> Acetate + L-Cysteine. O-Acetyl-L-serine + Hydrogen sulfide <=> L-Cysteine + Acetate (R00897, EC 2.5.1.47). Catalysed by cysteine synthase: PCC21_007980, PCC21_010880.
L-Serine <=> 5,10-Methylenetetrahydromethanopterin. L-Serine + 5,6,7,8-Tetrahydromethanopterin <=> 5,10-Methylenetetrahydromethanopterin + Glycine + H2O (R09099, EC 2.1.2.1). Catalysed by glycine hydroxymethyltransferase: PCC21_030820, PCC21_038260.
2-Phospho-D-glycerate <=> 3-Phospho-D-glycerate (R01518, EC 5.4.2.11). Catalysed by 2,3-bisphosphoglycerate-dependent phosphoglycerate mutase: PCC21_012910; 2,3-bisphosphoglycerate-dependent phosphoglycerate mutase: PCC21_036700.
alpha-D-Glucose 6-phosphate <=> beta-D-Fructose 6-phosphate (R02740, EC 5.3.1.9). Catalysed by glucose-6-phosphate isomerase: PCC21_037570.
4-Hydroxybenzoate <=> Phenol. 4-Hydroxybenzoate <=> Phenol + CO2 (R01238, EC 4.1.1.61). Catalysed by flavin prenyltransferase: PCC21_028610.
S-(Hydroxymethyl)glutathione <=> S-Formylglutathione. S-(Hydroxymethyl)glutathione + NAD+ <=> S-Formylglutathione + NADH + H+ (R06983, EC 1.1.1.284). Catalysed by S-(hydroxymethyl)glutathione dehydrogenase / alcohol dehydrogenase: PCC21_016730.
S-Formylglutathione <=> Formate. S-Formylglutathione + H2O <=> Formate + Glutathione (R00527, EC 3.1.2.12). Catalysed by S-formylglutathione hydrolase: PCC21_016720.
D-Gluconic acid <=> 6-Phospho-D-gluconate. ATP + D-Gluconic acid <=> ADP + 6-Phospho-D-gluconate (R01737, EC 2.7.1.12). Catalysed by gluconokinase: PCC21_039350.
D-Gluconic acid <=> 2-Keto-D-gluconic acid. D-Gluconic acid + NADP+ <=> 2-Keto-D-gluconic acid + NADPH + H+ (R01739, EC 1.1.1.215). Catalysed by glyoxylate/hydroxypyruvate/2-ketogluconate reductase: PCC21_000690.
2-Dehydro-3-deoxy-D-gluconate <=> (4S)-4,6-Dihydroxy-2,5-dioxohexanoate. 2-Dehydro-3-deoxy-D-gluconate + NAD+ <=> (4S)-4,6-Dihydroxy-2,5-dioxohexanoate + NADH + H+ (R01542, EC 1.1.1.127). Catalysed by 2-dehydro-3-deoxy-D-gluconate 5-dehydrogenase: PCC21_019690.
L-Aspartate 4-semialdehyde <=> (2S,4S)-4-Hydroxy-2,3,4,5-tetrahydrodipicolinate. L-Aspartate 4-semialdehyde + Pyruvate <=> (2S,4S)-4-Hydroxy-2,3,4,5-tetrahydrodipicolinate + H2O (R10147, EC 4.3.3.7). Catalysed by 4-hydroxy-tetrahydrodipicolinate synthase: PCC21_009450, PCC21_011700, PCC21_035320, PCC21_041900.
L-2,4-Diaminobutanoate <=> 1,3-Diaminopropane. L-2,4-Diaminobutanoate <=> 1,3-Diaminopropane + CO2 (R07650, EC 4.1.1.86). Catalysed by L-2,4-diaminobutyrate decarboxylase: PCC21_021190.
3-Hydroxypimeloyl-CoA <=> 3-Oxopimeloyl-CoA. 3-Hydroxypimeloyl-CoA + NAD+ <=> 3-Oxopimeloyl-CoA + NADH + H+ (R05305, EC 1.1.1.35). Catalysed by 3-hydroxyacyl-CoA dehydrogenase / enoyl-CoA hydratase / 3-hydroxybutyryl-CoA epimerase: PCC21_028900; 3-hydroxyacyl-CoA dehydrogenase / enoyl-CoA hydratase / 3-hydroxybutyryl-CoA epimerase / enoyl-CoA isomerase: PCC21_001940.
3-Oxopimeloyl-CoA <=> Glutaryl-CoA. 3-Oxopimeloyl-CoA + CoA <=> Glutaryl-CoA + Acetyl-CoA (R05586, EC 2.3.1.16). Catalysed by acetyl-CoA acyltransferase: PCC21_001930, PCC21_028910.
(S)-Allantoin <=> Allantoate. (S)-Allantoin + H2O <=> Allantoate (R02425, EC 3.5.2.5). Catalysed by allantoinase: PCC21_006900.
Ammonia <=> L-Glutamine. ATP + L-Glutamate + Ammonia <=> ADP + Orthophosphate + L-Glutamine (R00253, EC 6.3.1.2). Catalysed by glutamine synthetase: PCC21_000160.
Allantoate <=> (S)-Ureidoglycine. Allantoate + H2O <=> (S)-Ureidoglycine + Ammonia + CO2 (R02423, EC 3.5.3.9). Catalysed by allantoate deiminase: PCC21_033090.
(S)-Allantoin <=> (R)(-)-Allantoin (R03925, EC 5.1.99.3). Catalysed by allantoin racemase: PCC21_006890.
3'-Phosphoadenylyl sulfate <=> Adenylyl sulfate. 3'-Phosphoadenylyl sulfate + H2O <=> Adenylyl sulfate + Orthophosphate (R00508, EC 3.1.3.7). Catalysed by 3'(2'), 5'-bisphosphate nucleotidase: PCC21_034270.
O-Succinyl-L-homoserine + Hydrogen sulfide <=> L-Homocysteine + Succinate (R01288, EC 2.5.1.48). Catalysed by cystathionine gamma-synthase: PCC21_040350.
Thiosulfate <=> Sulfite. Thiosulfate + Cyanide ion <=> Sulfite + Thiocyanate (R01931, EC 2.8.1.1). Catalysed by thiosulfate/3-mercaptopyruvate sulfurtransferase: PCC21_030580; thiosulfate sulfurtransferase: PCC21_039230.
D-Glucose 1-phosphate <=> UDP-glucose. UTP + D-Glucose 1-phosphate <=> Diphosphate + UDP-glucose (R00289, EC 2.7.7.9). Catalysed by UTP--glucose-1-phosphate uridylyltransferase: PCC21_013490, PCC21_020400.
UDP-glucose <=> UDP-glucuronate. UDP-glucose + H2O + 2 NAD+ <=> UDP-glucuronate + 2 NADH + 2 H+ (R00286, EC 1.1.1.22). Catalysed by UDPglucose 6-dehydrogenase: PCC21_029670.
O-Phospho-L-serine <=> L-Serine. O-Phospho-L-serine + H2O <=> L-Serine + Orthophosphate (R00582, EC 3.1.3.3). Catalysed by phosphoserine phosphatase: PCC21_004810.
(R)-Lactate <=> Pyruvate. (R)-Lactate + NAD+ <=> Pyruvate + NADH + H+ (R00704, EC 1.1.1.28). Catalysed by D-lactate dehydrogenase: PCC21_023620.
Ethanol <=> Acetaldehyde. Ethanol + NADP+ <=> Acetaldehyde + NADPH + H+ (R00746, EC 1.1.1.2). Catalysed by alcohol/geraniol dehydrogenase (NADP+): PCC21_030220; alcohol dehydrogenase (NADP+): PCC21_037230.
Ethanol <=> Acetaldehyde. Ethanol + NAD+ <=> Acetaldehyde + NADH + H+ (R00754, EC 1.1.1.1). Catalysed by S-(hydroxymethyl)glutathione dehydrogenase / alcohol dehydrogenase: PCC21_016730; acetaldehyde dehydrogenase / alcohol dehydrogenase: PCC21_020430.
D-Fructose 1-phosphate <=> Glycerone phosphate. D-Fructose 1-phosphate <=> Glycerone phosphate + D-Glyceraldehyde (R02568, EC 4.1.2.13). Catalysed by fructose-bisphosphate aldolase, class II: PCC21_003370, PCC21_003380, PCC21_036860.
D-Glucose 1-phosphate <=> alpha-D-Glucose. D-Glucose 1-phosphate + H2O <=> alpha-D-Glucose + Orthophosphate (R00947, EC 3.1.3.10). Catalysed by glucose-1-phosphatase: PCC21_000180.
alpha-D-Glucose <=> beta-D-Glucose (R01602, EC 5.1.3.3). Catalysed by aldose 1-epimerase: PCC21_012970.
beta-D-Glucose <=> beta-D-Glucose 6-phosphate. ATP + beta-D-Glucose <=> ADP + beta-D-Glucose 6-phosphate (R01600, EC 2.7.1.2). Catalysed by glucokinase: PCC21_013110.
alpha-D-Glucose <=> alpha-D-Glucose 6-phosphate. ATP + alpha-D-Glucose <=> ADP + alpha-D-Glucose 6-phosphate (R01786, EC 2.7.1.2). Catalysed by glucokinase: PCC21_013110.
D-Glucose 1-phosphate <=> alpha-D-Glucose 6-phosphate (R00959, EC 5.4.2.2). Catalysed by phosphoglucomutase: PCC21_012430.
Butanal <=> Butanoyl-CoA. Butanal + CoA + NAD+ <=> Butanoyl-CoA + NADH + H+ (R01172, EC 1.2.1.10). Catalysed by acetaldehyde dehydrogenase / alcohol dehydrogenase: PCC21_020430.
myo-Inositol <=> 2,4,6/3,5-Pentahydroxycyclohexanone. myo-Inositol + NAD+ <=> 2,4,6/3,5-Pentahydroxycyclohexanone + NADH + H+ (R01183, EC 1.1.1.18). Catalysed by myo-inositol 2-dehydrogenase / D-chiro-inositol 1-dehydrogenase: PCC21_013690.
2,4,6/3,5-Pentahydroxycyclohexanone <=> 3D-3,5/4-Trihydroxycyclohexane-1,2-dione. 2,4,6/3,5-Pentahydroxycyclohexanone <=> 3D-3,5/4-Trihydroxycyclohexane-1,2-dione + H2O (R02782, EC 4.2.1.44). Catalysed by inosose dehydratase: PCC21_013750.
3D-3,5/4-Trihydroxycyclohexane-1,2-dione <=> 5-Deoxy-D-glucuronate. 3D-3,5/4-Trihydroxycyclohexane-1,2-dione + H2O <=> 5-Deoxy-D-glucuronate (R08603, EC 3.7.1.22). Catalysed by 3D-(3,5/4)-trihydroxycyclohexane-1,2-dione acylhydrolase (decyclizing): PCC21_013640.
5-Deoxy-D-glucuronate <=> 2-Deoxy-5-keto-D-gluconic acid (R08503, EC 5.3.1.30). Catalysed by 5-deoxy-glucuronate isomerase: PCC21_013760.
2-Deoxy-5-keto-D-gluconic acid <=> 2-Deoxy-5-keto-D-gluconic acid 6-phosphate. 2-Deoxy-5-keto-D-gluconic acid + ATP <=> 2-Deoxy-5-keto-D-gluconic acid 6-phosphate + ADP (R05661, EC 2.7.1.92). Catalysed by 5-dehydro-2-deoxygluconokinase: PCC21_013740.
Benzoyl phosphate <=> Benzoate. Benzoyl phosphate + H2O <=> Benzoate + Orthophosphate (R01421, EC 3.6.1.7). Catalysed by acylphosphatase: PCC21_026440.
D-Glucuronate <=> D-Fructuronate (R01482, EC 5.3.1.12). Catalysed by glucuronate isomerase: PCC21_005470.
Pyridoxamine <=> Pyridoxal. Pyridoxamine + H2O + Oxygen <=> Pyridoxal + Ammonia + Hydrogen peroxide (R01710, EC 1.4.3.5). Catalysed by pyridoxamine 5'-phosphate oxidase: PCC21_024850.
Pyridoxine <=> Pyridoxal. Pyridoxine + Oxygen <=> Pyridoxal + Hydrogen peroxide (R01711, EC 1.4.3.5). Catalysed by pyridoxamine 5'-phosphate oxidase: PCC21_024850.
L-Homoserine <=> O-Phospho-L-homoserine. ATP + L-Homoserine <=> ADP + O-Phospho-L-homoserine (R01771, EC 2.7.1.39). Catalysed by homoserine kinase: PCC21_036630.
O-Phospho-L-homoserine <=> L-Threonine. O-Phospho-L-homoserine + H2O <=> L-Threonine + Orthophosphate (R01466, EC 4.2.3.1). Catalysed by threonine synthase: PCC21_036620.
L-Homoserine <=> L-Aspartate 4-semialdehyde. L-Homoserine + NAD+ <=> L-Aspartate 4-semialdehyde + NADH + H+ (R01773, EC 1.1.1.3). Catalysed by bifunctional aspartokinase / homoserine dehydrogenase 1: PCC21_036640; bifunctional aspartokinase / homoserine dehydrogenase 2: PCC21_040340.
L-Homoserine <=> L-Aspartate 4-semialdehyde. L-Homoserine + NADP+ <=> L-Aspartate 4-semialdehyde + NADPH + H+ (R01775, EC 1.1.1.3). Catalysed by bifunctional aspartokinase / homoserine dehydrogenase 1: PCC21_036640; bifunctional aspartokinase / homoserine dehydrogenase 2: PCC21_040340.
L-Homoserine <=> O-Succinyl-L-homoserine. Succinyl-CoA + L-Homoserine <=> CoA + O-Succinyl-L-homoserine (R01777, EC 2.3.1.46). Catalysed by homoserine O-acetyltransferase/O-succinyltransferase: PCC21_003970; homoserine O-succinyltransferase/O-acetyltransferase: PCC21_037700.
Pectin <=> Pectate. Pectin + n H2O <=> n Methanol + Pectate (R02362, EC 3.1.1.11). Catalysed by pectinesterase: PCC21_000960, PCC21_030850.
Pectate <=> Digalacturonate. Pectate + H2O <=> Digalacturonate + Pectate (R02360, EC 3.2.1.15). Catalysed by polygalacturonase: PCC21_010240.
Pectate <=> 4-(4-Deoxy-alpha-D-gluc-4-enuronosyl)-D-galacturonate. Pectate <=> 4-(4-Deoxy-alpha-D-gluc-4-enuronosyl)-D-galacturonate + Pectate (R02361, EC 4.2.2.2, 4.2.2.9). Catalysed by pectate lyase: PCC21_022490, PCC21_029360, PCC21_038500, PCC21_038510, PCC21_038520; pectate disaccharide-lyase: PCC21_019680; pectate disaccharide-lyase: PCC21_042370.
4-(4-Deoxy-alpha-D-gluc-4-enuronosyl)-D-galacturonate <=> 5-Dehydro-4-deoxy-D-glucuronate. 4-(4-Deoxy-alpha-D-gluc-4-enuronosyl)-D-galacturonate <=> 2 5-Dehydro-4-deoxy-D-glucuronate (R04382, EC 4.2.2.6). Catalysed by oligogalacturonide lyase: PCC21_019440.
L-Rhamnose <=> L-Rhamnulose (R02437, EC 5.3.1.14). Catalysed by L-rhamnose isomerase: PCC21_004520.
L-Rhamnulose <=> L-Rhamnulose 1-phosphate. ATP + L-Rhamnulose <=> ADP + L-Rhamnulose 1-phosphate (R03014, EC 2.7.1.5). Catalysed by rhamnulokinase: PCC21_004530.
L-Rhamnulose 1-phosphate <=> (S)-Lactaldehyde + Glycerone phosphate. L-Rhamnulose 1-phosphate <=> Glycerone phosphate + (S)-Lactaldehyde (R02263, EC 4.1.2.19). Catalysed by rhamnulose-1-phosphate aldolase: PCC21_004510.
(S)-Lactaldehyde <=> (S)-Lactate. (S)-Lactaldehyde + NAD+ + H2O <=> (S)-Lactate + NADH + H+ (R01446, EC 1.2.1.22). Catalysed by lactaldehyde dehydrogenase / glycolaldehyde dehydrogenase: PCC21_001110.
D-Mannonate <=> D-Fructuronate. D-Mannonate + NAD+ <=> D-Fructuronate + NADH + H+ (R02454, EC 1.1.1.57). Catalysed by fructuronate reductase: PCC21_007270, PCC21_008310.
N-Succinyl-LL-2,6-diaminoheptanedioate <=> LL-2,6-Diaminoheptanedioate. N-Succinyl-LL-2,6-diaminoheptanedioate + H2O <=> Succinate + LL-2,6-Diaminoheptanedioate (R02734, EC 3.5.1.18). Catalysed by succinyl-diaminopimelate desuccinylase: PCC21_011930.
LL-2,6-Diaminoheptanedioate <=> meso-2,6-Diaminoheptanedioate (R02735, EC 5.1.1.7). Catalysed by diaminopimelate epimerase: PCC21_039610.
meso-2,6-Diaminoheptanedioate <=> L-Lysine. meso-2,6-Diaminoheptanedioate <=> L-Lysine + CO2 (R00451, EC 4.1.1.20). Catalysed by diaminopimelate decarboxylase: PCC21_034760, PCC21_038960.
Oxamate + Carbamoyl phosphate <=> Oxalureate. Carbamoyl phosphate + Oxamate <=> Orthophosphate + Oxalureate (R02937, EC 2.1.3.5). Catalysed by oxamate carbamoyltransferase: PCC21_033180.
D-Fructose <=> D-Fructose 1-phosphate. Protein N(pi)-phospho-L-histidine + D-Fructose <=> Protein histidine + D-Fructose 1-phosphate (R03232, EC 2.7.1.202). Catalysed by fructose PTS system EIIA component: PCC21_003410; fructose PTS system EIIB component: PCC21_003400; fructose PTS system EIIBC or EIIC component: PCC21_003390, PCC21_016590.
2-Carboxy-2,5-dihydro-5-oxofuran-2-acetate <=> 2-Oxo-2,3-dihydrofuran-5-acetate. 2-Carboxy-2,5-dihydro-5-oxofuran-2-acetate <=> 2-Oxo-2,3-dihydrofuran-5-acetate + CO2 (R03470, EC 4.1.1.44). Catalysed by 4-carboxymuconolactone decarboxylase: PCC21_006390.
D-Allose 6-phosphate <=> D-Allulose 6-phosphate (R09030, EC 5.3.1.6). Catalysed by ribose 5-phosphate isomerase B: PCC21_007680.
Geraniol <=> Geranial. Geraniol + NADP+ <=> Geranial + NADPH + H+ (R03581, EC 1.1.1.183). Catalysed by alcohol/geraniol dehydrogenase (NADP+): PCC21_030220.
7-Methyl-3-oxo-6-octenoyl-CoA <=> 5-Methylhex-4-enoyl-CoA + Acetyl-CoA. 7-Methyl-3-oxo-6-octenoyl-CoA + CoA <=> 5-Methylhex-4-enoyl-CoA + Acetyl-CoA (R08091, EC 2.3.1.16). Catalysed by acetyl-CoA acyltransferase: PCC21_001930, PCC21_028910.
(2E)-5-Methylhexa-2,4-dienoyl-CoA <=> 3-Hydroxy-5-methylhex-4-enoyl-CoA. (2E)-5-Methylhexa-2,4-dienoyl-CoA + H2O <=> 3-Hydroxy-5-methylhex-4-enoyl-CoA (R08093, EC 4.2.1.17). Catalysed by 3-hydroxyacyl-CoA dehydrogenase / enoyl-CoA hydratase / 3-hydroxybutyryl-CoA epimerase: PCC21_028900; 3-hydroxyacyl-CoA dehydrogenase / enoyl-CoA hydratase / 3-hydroxybutyryl-CoA epimerase / enoyl-CoA isomerase: PCC21_001940.
3-Hydroxy-5-methylhex-4-enoyl-CoA <=> 5-Methyl-3-oxo-4-hexenoyl-CoA. 3-Hydroxy-5-methylhex-4-enoyl-CoA + NAD+ <=> 5-Methyl-3-oxo-4-hexenoyl-CoA + NADH + H+ (R08094, EC 1.1.1.35). Catalysed by 3-hydroxyacyl-CoA dehydrogenase / enoyl-CoA hydratase / 3-hydroxybutyryl-CoA epimerase: PCC21_028900; 3-hydroxyacyl-CoA dehydrogenase / enoyl-CoA hydratase / 3-hydroxybutyryl-CoA epimerase / enoyl-CoA isomerase: PCC21_001940.
5-Methyl-3-oxo-4-hexenoyl-CoA <=> 3-Methylcrotonyl-CoA. 5-Methyl-3-oxo-4-hexenoyl-CoA + CoA <=> 3-Methylcrotonyl-CoA + Acetyl-CoA (R08095, EC 2.3.1.16). Catalysed by acetyl-CoA acyltransferase: PCC21_001930, PCC21_028910.
O-Phospho-L-serine <=> 3-Phosphonooxypyruvate. O-Phospho-L-serine + 2-Oxoglutarate <=> 3-Phosphonooxypyruvate + L-Glutamate (R04173, EC 2.6.1.52). Catalysed by phosphoserine aminotransferase: PCC21_017390.
2,3,4,5-Tetrahydrodipicolinate <=> (2S,4S)-4-Hydroxy-2,3,4,5-tetrahydrodipicolinate. 2,3,4,5-Tetrahydrodipicolinate + NAD+ + H2O <=> (2S,4S)-4-Hydroxy-2,3,4,5-tetrahydrodipicolinate + NADH + H+ (R04198, EC 1.17.1.8). Catalysed by 4-hydroxy-tetrahydrodipicolinate reductase: PCC21_036450.
2,3,4,5-Tetrahydrodipicolinate <=> (2S,4S)-4-Hydroxy-2,3,4,5-tetrahydrodipicolinate. 2,3,4,5-Tetrahydrodipicolinate + NADP+ + H2O <=> (2S,4S)-4-Hydroxy-2,3,4,5-tetrahydrodipicolinate + NADPH + H+ (R04199, EC 1.17.1.8). Catalysed by 4-hydroxy-tetrahydrodipicolinate reductase: PCC21_036450.
Protoanemonin <=> cis-Acetylacrylate. Protoanemonin + H2O <=> cis-Acetylacrylate (R05510, EC 3.1.1.45). Catalysed by carboxymethylenebutenolidase: PCC21_001700.
2,3,4,5-Tetrahydrodipicolinate <=> N-Succinyl-2-L-amino-6-oxoheptanedioate. Succinyl-CoA + 2,3,4,5-Tetrahydrodipicolinate + H2O <=> CoA + N-Succinyl-2-L-amino-6-oxoheptanedioate (R04365, EC 2.3.1.117). Catalysed by 2,3,4,5-tetrahydropyridine-2,6-dicarboxylate N-succinyltransferase: PCC21_009710.
N-Succinyl-LL-2,6-diaminoheptanedioate <=> N-Succinyl-2-L-amino-6-oxoheptanedioate. N-Succinyl-LL-2,6-diaminoheptanedioate + 2-Oxoglutarate <=> N-Succinyl-2-L-amino-6-oxoheptanedioate + L-Glutamate (R04475, EC 2.6.1.17). Catalysed by acetylornithine/N-succinyldiaminopimelate aminotransferase: PCC21_038450.
cis-4-Carboxymethylenebut-2-en-4-olide <=> 2-Maleylacetate. cis-4-Carboxymethylenebut-2-en-4-olide + H2O <=> 2-Maleylacetate (R03893, EC 3.1.1.45). Catalysed by carboxymethylenebutenolidase: PCC21_001700.
Chloroacetic acid <=> Glycolate. Chloroacetic acid + H2O <=> Glycolate + Hydrochloric acid (R05287, EC 3.8.1.2). Catalysed by 2-haloacid dehalogenase: PCC21_037340.
trans-3-Chloro-2-propene-1-ol <=> trans-3-Chloroallyl aldehyde. trans-3-Chloro-2-propene-1-ol + NAD+ <=> trans-3-Chloroallyl aldehyde + NADH + H+ (R05233, EC 1.1.1.1). Catalysed by S-(hydroxymethyl)glutathione dehydrogenase / alcohol dehydrogenase: PCC21_016730; acetaldehyde dehydrogenase / alcohol dehydrogenase: PCC21_020430.
cis-3-Chloro-2-propene-1-ol <=> cis-3-Chloroallyl aldehyde. cis-3-Chloro-2-propene-1-ol + NAD+ <=> cis-3-Chloroallyl aldehyde + NADH + H+ (R05234, EC 1.1.1.1). Catalysed by S-(hydroxymethyl)glutathione dehydrogenase / alcohol dehydrogenase: PCC21_016730; acetaldehyde dehydrogenase / alcohol dehydrogenase: PCC21_020430.
Benzoylacetyl-CoA <=> Benzoyl-CoA. Benzoylacetyl-CoA + CoA <=> Benzoyl-CoA + Acetyl-CoA (R05506, EC 2.3.1.16). Catalysed by acetyl-CoA acyltransferase: PCC21_001930, PCC21_028910.
cis-2-Chloro-4-carboxymethylenebut-2-en-1,4-olide <=> 2-Chloromaleylacetate. cis-2-Chloro-4-carboxymethylenebut-2-en-1,4-olide + H2O <=> 2-Chloromaleylacetate (R05511, EC 3.1.1.45). Catalysed by carboxymethylenebutenolidase: PCC21_001700.
trans-4-Carboxymethylenebut-2-en-4-olide <=> 2-Maleylacetate. trans-4-Carboxymethylenebut-2-en-4-olide + H2O <=> 2-Maleylacetate (R06838, EC 3.1.1.45). Catalysed by carboxymethylenebutenolidase: PCC21_001700.
Urea-1-carboxylate <=> CO2. Urea-1-carboxylate + H2O <=> 2 CO2 + 2 Ammonia (R00005, EC 3.5.1.54). Catalysed by allophanate hydrolase: PCC21_022430.
D-Mannonate <=> 2-Dehydro-3-deoxy-D-gluconate. D-Mannonate <=> 2-Dehydro-3-deoxy-D-gluconate + H2O (R05606, EC 4.2.1.8). Catalysed by mannonate dehydratase: PCC21_010220; mannonate dehydratase: PCC21_001750, PCC21_003070, PCC21_008280.
2,5-Dichloro-carboxymethylenebut-2-en-4-olide <=> 2,5-Dichloro-4-oxohex-2-enedioate. 2,5-Dichloro-carboxymethylenebut-2-en-4-olide + H2O <=> 2,5-Dichloro-4-oxohex-2-enedioate (R06835, EC 3.1.1.45). Catalysed by carboxymethylenebutenolidase: PCC21_001700.
1-Hydroxymethylnaphthalene <=> 1-Naphthaldehyde. 1-Hydroxymethylnaphthalene + NAD+ <=> 1-Naphthaldehyde + NADH + H+ (R06917, EC 1.1.1.1). Catalysed by S-(hydroxymethyl)glutathione dehydrogenase / alcohol dehydrogenase: PCC21_016730; acetaldehyde dehydrogenase / alcohol dehydrogenase: PCC21_020430.
(2-Naphthyl)methanol <=> 2-Naphthaldehyde. (2-Naphthyl)methanol + NAD+ <=> 2-Naphthaldehyde + NADH + H+ (R06927, EC 1.1.1.1). Catalysed by S-(hydroxymethyl)glutathione dehydrogenase / alcohol dehydrogenase: PCC21_016730; acetaldehyde dehydrogenase / alcohol dehydrogenase: PCC21_020430.
Trinitrotoluene <=> 4-Hydroxylamino-2,6-dinitrotoluene. Trinitrotoluene + 2 NADPH + 2 H+ <=> 4-Hydroxylamino-2,6-dinitrotoluene + 2 NADP+ + H2O (R08014, EC 1.-.-.-). Catalysed by nitroreductase: PCC21_016920.
Trinitrotoluene <=> 4-Hydroxylamino-2,6-dinitrotoluene. Trinitrotoluene + 2 NADH + 2 H+ <=> 4-Hydroxylamino-2,6-dinitrotoluene + 2 NAD+ + H2O (R08017, EC 1.-.-.-). Catalysed by nitroreductase: PCC21_016920.
Trinitrotoluene <=> 2-Hydroxylamino-4,6-dinitrotoluene. Trinitrotoluene + 2 NADH + 2 H+ <=> 2-Hydroxylamino-4,6-dinitrotoluene + 2 NAD+ + H2O (R08042, EC 1.-.-.-). Catalysed by nitroreductase: PCC21_016920.
Nerol <=> cis-Citral. Nerol + NADP+ <=> cis-Citral + NADPH + H+ (R08083, EC 1.1.1.183). Catalysed by alcohol/geraniol dehydrogenase (NADP+): PCC21_030220.
5-Fluoromuconolactone <=> 2-Maleylacetate. 5-Fluoromuconolactone + H2O <=> 2-Maleylacetate + Hydrofluoric acid (R08120, EC 3.1.1.45). Catalysed by carboxymethylenebutenolidase: PCC21_001700.
4-Fluoromuconolactone <=> 2-Maleylacetate. 4-Fluoromuconolactone + H2O <=> 2-Maleylacetate + Hydrofluoric acid (R08121, EC 3.1.1.45). Catalysed by carboxymethylenebutenolidase: PCC21_001700.
2,3,5-Trichlorodienelactone <=> 2,3,5-Trichloromaleylacetate. 2,3,5-Trichlorodienelactone + H2O <=> 2,3,5-Trichloromaleylacetate (R09136, EC 3.1.1.45). Catalysed by carboxymethylenebutenolidase: PCC21_001700.
3-Chloro-2-methyldienelactone <=> 3-Chloro-2-methylmaleylacetate. 3-Chloro-2-methyldienelactone + H2O <=> 3-Chloro-2-methylmaleylacetate (R09220, EC 3.1.1.45). Catalysed by carboxymethylenebutenolidase: PCC21_001700.
2-Chloro-5-methyl-cis-dienelactone <=> 2-Chloro-5-methylmaleylacetate. 2-Chloro-5-methyl-cis-dienelactone + H2O <=> 2-Chloro-5-methylmaleylacetate (R09222, EC 3.1.1.45). Catalysed by carboxymethylenebutenolidase: PCC21_001700.
1D-chiro-Inositol <=> 1-Keto-D-chiro-inositol. 1D-chiro-Inositol + NAD+ <=> 1-Keto-D-chiro-inositol + NADH + H+ (R09951, EC 1.1.1.369). Catalysed by myo-inositol 2-dehydrogenase / D-chiro-inositol 1-dehydrogenase: PCC21_013690.
Methanesulfonic acid <=> Sulfite. Methanesulfonic acid + Reduced FMN + Oxygen <=> FMN + Sulfite + H2O + Formaldehyde (R10206, EC 1.14.14.34, 1.14.14.5). Catalysed by alkanesulfonate monooxygenase: PCC21_041740.
Oxamate <=> Ammonia + Oxalate. Oxamate + H2O <=> Oxalate + Ammonia (R11617, EC 3.5.1.126). Catalysed by oxamate amidohydrolase: PCC21_033160.
3,24-Dioxocholest-4-en-26-oyl-CoA <=> 3-Oxochol-4-en-24-oyl-CoA. 3,24-Dioxocholest-4-en-26-oyl-CoA + CoA <=> 3-Oxochol-4-en-24-oyl-CoA + Propanoyl-CoA (R13467, EC 2.3.1.16). Catalysed by acetyl-CoA acyltransferase: PCC21_001930, PCC21_028910.
3,22-Dioxochol-4-en-24-oyl-CoA <=> 3-Oxopregnene-20-carboxyl-CoA. 3,22-Dioxochol-4-en-24-oyl-CoA + CoA <=> 3-Oxopregnene-20-carboxyl-CoA + Acetyl-CoA (R13471, EC 2.3.1.16). Catalysed by acetyl-CoA acyltransferase: PCC21_001930, PCC21_028910.
3-[(3aS,4S,5R,7aS)-5-Hydroxy-7a-methyl-1-oxooctahydro-1H-inden-4-yl]-3-oxopropanoyl-CoA <=> (3aS,4S,5R,7aS)-5-Hydroxy-7a-methyl-1-oxooctahydro-1H-indene-4-carboxyl-CoA + Acetyl-CoA. 3-[(3aS,4S,5R,7aS)-5-Hydroxy-7a-methyl-1-oxooctahydro-1H-inden-4-yl]-3-oxopropanoyl-CoA + CoA <=> (3aS,4S,5R,7aS)-5-Hydroxy-7a-methyl-1-oxooctahydro-1H-indene-4-carboxyl-CoA + Acetyl-CoA (R13479, EC 2.3.1.16). Catalysed by acetyl-CoA acyltransferase: PCC21_001930, PCC21_028910.
9-Carboxy-6-methyl-3,7-dioxononanoyl-CoA <=> 7-Carboxy-4-methyl-5-oxoheptanoyl-CoA. 9-Carboxy-6-methyl-3,7-dioxononanoyl-CoA + CoA <=> 7-Carboxy-4-methyl-5-oxoheptanoyl-CoA + Acetyl-CoA (R13483, EC 2.3.1.16). Catalysed by acetyl-CoA acyltransferase: PCC21_001930, PCC21_028910.
Guanidine <=> Carboxyguanidine. ATP + Guanidine + HCO3- <=> ADP + Orthophosphate + Carboxyguanidine (R13626, EC 6.3.4.26). Catalysed by urea/guanidine carboxylase: PCC21_022420, PCC21_025000.

[Other genes on the map]
PCC21_039080: 5-keto-4-deoxyuronate isomerase [K01815; EC 5.3.1.17]
PCC21_030630: ferredoxin, 2Fe-2S [K04755]
PCC21_019700: pectin degradation protein [K26933; EC 4.2.99.25]

[Modules complete in this genome]
Pentose phosphate pathway (Pentose phosphate cycle) (M00004)
Pentose phosphate pathway, oxidative phase, glucose-6P => ribulose-5P (M00006)
Pentose phosphate pathway, non-oxidative phase, fructose-6P => ribose-5P (M00007)
Assimilatory sulfate reduction, sulfate => H2S (M00176)
Assimilatory nitrate reduction, nitrate => ammonia (M00531)
Dissimilatory nitrate reduction, nitrate => ammonia (M00530)
Galacturonate degradation, bacteria, galacturonate => pyruvate + glyceraldehyde-3P (M00631)
Phosphate acetyltransferase-acetate kinase pathway, acetyl-CoA => acetate (M00579)
CAM (Crassulacean acid metabolism), dark (M00168)
